Methane metabolism in an organism or community that the file does not name
Subsystem of M_xanthus_model_V5_3 (BondonMickael/M_xanthus-E_coli-Predation), a genome-scale metabolic model of an organism or community that the file does not name. It holds 8 reactions and 9 genes.
The model file names no subsystems; reactions are grouped by the subsystem or pathway that their identifiers have in BiGG, VMH, KEGG or MetaCyc, so a group may be only a fragment of its pathway.

reaction | equation | compartment | EC | gene rule | PMID
rxn03126_c: Coenzyme B:coenzyme M:methanophenazine oxidoreductase | CoM-S-S-CoB + Dihydromethanophenazine + H+ <-> Methanophenazine + HTP + CoM | cytosol | 1.8.98.1 | MXAN_2671 | -
rxn15964_c: 5,10-methylenetetrahydromethanopterin:glycine hydroxymethyltransferase | H4MPT + L-Serine <-> 5,10-Methylenetetrahydromethanopterin + Glycine + H2O | cytosol | 2.1.2.-, 2.1.2.1 | MXAN_4593 | -
rxn00545_c: ATP:D-fructose-6-phosphate 1-phosphotransferase | ATP + D-fructose-6-phosphate -> ADP + D-fructose-1,6-bisphosphate + H+ | cytosol | 2.7.1.11 | MXAN_4016 and MXAN_2372 | -
rxn00549_c: D-Fructose-1,6-bisphosphate 1-phosphohydrolase | D-fructose-1,6-bisphosphate + H2O -> D-fructose-6-phosphate + Phosphate | cytosol | 3.1.3.11 | MXAN_4455 or MXAN_6070 | -
rxn00786_c: D-fructose-1,6-bisphosphate D-glyceraldehyde-3-phosphate-lyase (glycerone-phosphate-forming) [c] | D-fructose-1,6-bisphosphate <-> Glycerone-phosphate + Glyceraldehyde3-phosphate | cytosol | 4.1.2.13 | MXAN_3743 | -
rxn04792_c: S-(hydroxymethyl)glutathione dehydrogenase | S-(Hydroxymethyl)glutathione + NAD <-> S-Formylglutathione + H+ + NADH | cytosol | 1.1.1.284, 1.-.-.- | MXAN_7094 | -
rxn00377_c: S-Formylglutathione hydrolase | S-Formylglutathione + H2O <-> Formate + GSH | cytosol | 3.1.2.12 | MXAN_7093 | -
rxn04791_c: S-(hydroxymethyl)glutathione synthase | Formaldehyde + GSH <-> S-(Hydroxymethyl)glutathione | cytosol | 4.4.1.22 | - | -